One subsystem of SRR9220676.asm1 (Gibbons-Lab/2021_microbiome_course_data), a genome-scale metabolic model of an organism or community that the file does not name: 21 reactions and 1 gene.
The model file names no subsystems; reactions are grouped by the subsystem or pathway that their identifiers have in BiGG, VMH, KEGG or MetaCyc, so a group may be only a fragment of its pathway.

1. 3 Hydroxyacyl ACPCoA Transacylase
   (R)-3-Hydroxyoctanoyl-[acyl-carrier protein] + CoA ⇌ Acyl carrier protein + (R)-Hydroxyoctanoyl-CoA  (cytosol)
   MetaNetX MNXR94875

2. 3R  3 Hydroxyacyl CoANADP oxidoreductase, EC 1.1.1.36
   3-Oxooctanoyl-CoA + H+ + NADPH ⇌ (R)-Hydroxyoctanoyl-CoA + NADP+  (cytosol)
   Genes: k141_121_28
   MetaNetX MNXR104024

3. 3R  3 Hydroxyacyl CoANADP oxidoreductase, EC 1.1.1.36
   3-Oxodecanoyl-CoA + H+ + NADPH ⇌ (R)-Hydroxydecanoyl-CoA + NADP+  (cytosol)
   Genes: k141_121_28
   MetaNetX MNXR104020

4. R  Hydroxyacyl CoANADP oxidoreductase
   3-Oxododecanoyl-CoA + H+ + NADPH ⇌ (R)-3-Hydroxydodecanoyl-CoA + NADP+  (cytosol)
   Genes: k141_121_28
   Rhea 45848, 45849; MetaNetX MNXR104021

5. R  Hydroxyacyl CoANADP oxidoreductase
   3 oxo 5Z dodedecenyl CoA + H+ + NADPH ⇌ (R)-Hydroxydodecanoyl-5-en-CoA + NADP+  (cytosol)
   Genes: k141_121_28

6. R  Hydroxyacyl CoANADP oxidoreductase
   3 oxo 6Z dodedecenyl CoA + H+ + NADPH ⇌ 3 hydroxy 6Z dodedecenyl CoA + NADP+  (cytosol)
   Genes: k141_121_28

7. 3R  3 Hydroxyacyl CoANADP oxidoreductase, EC 1.1.1.36
   3-Oxotetradecanoyl-CoA + H+ + NADPH ⇌ (R)-3-hydroxytetradecanoyl-coa + NADP+  (cytosol)
   Genes: k141_121_28
   MetaNetX MNXR104022

8. R  Hydroxyacyl CoANADP oxidoreductase
   3 oxo 5Z tetradecenyl CoA + H+ + NADPH ⇌ 3 hydroxy 5Z tetradecenyl CoA + NADP+  (cytosol)
   Genes: k141_121_28

9. R  Hydroxyacyl CoANADP oxidoreductase
   3 oxo 7Z tetradecenyl CoA + H+ + NADPH ⇌ (R)-3-hydroxy-cis-myristol-7-eoyl-CoA + NADP+  (cytosol)
   Genes: k141_121_28

10. R  Hydroxyacyl CoANADP oxidoreductase
   3 oxo 5Z 8Z tetradec dienyl CoA + H+ + NADPH ⇌ 3 hydroxy 5Z 8Z tetradecedienyl CoA + NADP+  (cytosol)
   Genes: k141_121_28

11. 3R  3 Hydroxyacyl CoANADP oxidoreductase, EC 1.1.1.36
   3-Oxohexanoyl-CoA + H+ + NADPH ⇌ (R)-Hydroxyhexanoyl-CoA + NADP+  (cytosol)
   Genes: k141_121_28
   MetaNetX MNXR104023

12. 3R  3 Hydroxyacyl CoANADP oxidoreductase
   3 oxoheptanoyl CoA + H+ + NADPH ⇌ 3 Hydroxyheptanoyl CoA + NADP+  (cytosol)
   Genes: k141_121_28

13. 3R  3 Hydroxyacyl CoANADP oxidoreductase
   3 Oxononanoyl CoA + H+ + NADPH ⇌ 3 Hydroxynonanoyl CoA + NADP+  (cytosol)
   Genes: k141_121_28

14. R  Hydroxyacyl CoANADP oxidoreductase
   3 Oxophenyldecanoyl CoA + H+ + NADPH ⇌ 3 Hydroxyphenyldecanoyl CoA + NADP+  (cytosol)
   Genes: k141_121_28

15. R  Hydroxyacyl CoANADP oxidoreductase
   3 Oxophenylbutanoyl CoA + H+ + NADPH ⇌ 3 Hydroxyphenylbutanoyl CoA + NADP+  (cytosol)
   Genes: k141_121_28

16. R  Hydroxyacyl CoANADP oxidoreductase
   3 Oxophenylpentanoyl CoA + H+ + NADPH ⇌ 3 Hydroxyphenylpentanoyl CoA + NADP+  (cytosol)
   Genes: k141_121_28

17. R  Hydroxyacyl CoANADP oxidoreductase
   3 Oxophenylhexanoyl CoA + H+ + NADPH ⇌ 3 Hydroxyphenylhexanoyl CoA + NADP+  (cytosol)
   Genes: k141_121_28

18. R  Hydroxyacyl CoANADP oxidoreductase
   3 Oxophenylheptanoyl CoA + H+ + NADPH ⇌ 3 Hydroxyphenylheptanoyl CoA + NADP+  (cytosol)
   Genes: k141_121_28

19. R  Hydroxyacyl CoANADP oxidoreductase
   3 Oxophenyloctanoyl CoA + H+ + NADPH ⇌ 3 Hydroxyphenyloctanoyl CoA + NADP+  (cytosol)
   Genes: k141_121_28

20. R  Hydroxyacyl CoANADP oxidoreductase
   3 Oxophenylnonanoyl CoA + H+ + NADPH ⇌ 3 Hydroxyphenylnonanoyl CoA + NADP+  (cytosol)
   Genes: k141_121_28

21. R  Hydroxyacyl CoANADP oxidoreductase
   3 Oxo 6 acetylthiohexanoyl CoA + H+ + NADPH ⇌ 3 Hydroxy 6 acetylthiohexanoyl CoA + NADP+  (cytosol)
   Genes: k141_121_28

Subsystem: PHAs Metabolism